Transport without gpr in Lactococcus cremoris subsp. cremoris MG1363
Subsystem of GEM_lactis_MG1363 (pcLactis), a genome-scale metabolic model of Lactococcus cremoris subsp. cremoris MG1363. It holds 56 reactions and 10 genes.

1. folate transport via proton simport
   Folate [extracellular space] + H [extracellular space] <-> H [cytosol] + Folate [cytosol]

2. R R butanediol transport inout via diffusion reversible
   R R 2 3 Butanediol [cytosol] <-> R R 2 3 Butanediol [extracellular space]

3. thiamine transport via ABC system
   H2O [cytosol] + ATP [cytosol] + Thiamin [extracellular space] -> Thiamin [cytosol] + Phosphate [cytosol] + ADP [cytosol] + H [cytosol]
   Genes: thiT and ecfA1 and ecfA2 and ecfT

4. h2s transport via diffusion
   Hydrogen_sulfide [cytosol] <-> Hydrogen_sulfide [extracellular space]

5. L tryptophan transport inout via proton symport
   L_Tryptophan [extracellular space] + H [extracellular space] <-> H [cytosol] + L_Tryptophan [cytosol]

6. 2 hydroxy 3 methylbutanoate transport
   H [cytosol] + 2 hydroxy 3 methyl butanoate [cytosol] -> 2 hydroxy 3 methyl butanoate [extracellular space] + H [extracellular space]

7. diacetyl diffusion
   Diacetyl [cytosol] <-> Diacetyl [extracellular space]

8. L cysteine transport in via proton symport
   L_Cysteine [extracellular space] + H [extracellular space] -> L_Cysteine [cytosol] + H [cytosol]

9. deoxyribose transport in via proton symporter
   H [extracellular space] + Deoxyribose [extracellular space] -> Deoxyribose [cytosol] + H [cytosol]

10. Orotic acid transport inout via proton symporter
   H [extracellular space] + Orotate [extracellular space] <-> Orotate [cytosol] + H [cytosol]

11. ethanol transport inout via diffusion
   Ethanol [extracellular space] <-> Ethanol [cytosol]

12. Dihydroxyacetone transport via facilitated diffusion
   Dihydroxyacetone [extracellular space] <-> Dihydroxyacetone [cytosol]

13. L glutamate 5 semialdehyde dehydratase spontaneous
   L Glutamate 5 semialdehyde <-> H2O + H + 1 Pyrroline 5 carboxylate  (cytosol)

14. L proline transport out via proton antiport
   L_Proline [cytosol] + H [extracellular space] -> H [cytosol] + L_Proline [extracellular space]

15. 3 methylbutanoic acid transport H symport
   3 methylbutanoic acid [cytosol] + H [cytosol] <-> 3 methylbutanoic acid [extracellular space] + H [extracellular space]

16. L phenylalanine transport inout via proton symport
   L_Phenylalanine [extracellular space] + H [extracellular space] <-> H [cytosol] + L_Phenylalanine [cytosol]

17. Formate transport in via proton symport
   Formate [extracellular space] + H [extracellular space] <-> H [cytosol] + Formate [cytosol]
   Genes: fdhC

18. L serine transport inout via proton symport
   H [extracellular space] + L_Serine [extracellular space] <-> L Serine [cytosol] + H [cytosol]

19. 2 methylbutanoic acid transport H symport
   H [cytosol] + 2 methyl butanoic acid [cytosol] <-> 2 methyl butanoic acid [extracellular space] + H [extracellular space]

20. CO2 transport out via diffusion
   CO2 [extracellular space] <-> CO2 [cytosol]

21. 2 hydroxy 3 methylpentanoate transport
   2 hydroxy 3 methyl pentanoate [cytosol] + H [cytosol] -> H [extracellular space] + 2 hydroxy 3 methyl pentanoate [extracellular space]

22. H2O transport via diffusion
   H2O [extracellular space] <-> H2O [cytosol]

23. L threonine transport inout via proton symporter
   H [extracellular space] + L_Threonine [extracellular space] <-> L_Threonine [cytosol] + H [cytosol]

24. thymidine transport in via proton symport
   H [extracellular space] + Thymidine [extracellular space] -> Thymidine [cytosol] + H [cytosol]

25. maltose transport via ABC system, EC 3.6.3.19
   H2O [cytosol] + Maltose [extracellular space] + ATP [cytosol] -> Phosphate [cytosol] + ADP [cytosol] + H [cytosol] + Maltose [cytosol]
   Genes: malF and malE and malG

26. L aspartate transport in via proton symport
   L_Aspartate [extracellular space] + H [extracellular space] <-> L_Aspartate [cytosol] + H [cytosol]

27. acetaldehyde reversible transport
   Acetaldehyde [extracellular space] <-> Acetaldehyde [cytosol]

28. L 2 hydroxyisocaproate transport H symport
   H [cytosol] + L 2 hydroxyisocaproate [cytosol] -> L 2 hydroxyisocaproate [extracellular space] + H [extracellular space]

29. 2 methylbutanal transport
   2_Methylbutanal [cytosol] <-> 2_Methylbutanal [extracellular space]

30. Riboflavin transport in via proton symport
   Riboflavin [extracellular space] + H [extracellular space] -> H [cytosol] + Riboflavin [cytosol]
   Genes: ribU

31. phenylethylalcohol transport
   Phenylethyl_alcohol [extracellular space] <-> Phenylethyl_alcohol [cytosol]

32. L asparagine transport in via proton symport
   H [extracellular space] + L_Asparagine [extracellular space] -> L_Asparagine [cytosol] + H [cytosol]

33. L isoeucine transport inout via proton symport
   L_Isoleucine [extracellular space] + H [extracellular space] <-> L_Isoleucine [cytosol] + H [cytosol]
   Genes: brnQ

34. L arginine transport in via proton symport
   L_Arginine [extracellular space] + H [extracellular space] -> H [cytosol] + L_Arginine [cytosol]

35. benzaldehyde transport
   Benzaldehyde [cytosol] <-> Benzaldehyde [extracellular space]

36. L leucine transport inout via proton symport
   H [extracellular space] + L_Leucine [extracellular space] <-> L_Leucine [cytosol] + H [cytosol]
   Genes: brnQ

37. ribose transport in via proton symporter
   D_Ribose [extracellular space] + H [extracellular space] -> H [cytosol] + D_Ribose [cytosol]

38. N acetyl D mannosamine transport via PTS
   Phosphoenolpyruvate [cytosol] + N Acetyl D mannosamine [extracellular space] -> Pyruvate [cytosol] + N Acetyl D mannosamine 6 phosphate [cytosol]

39. R acetoin diffusion
   R Acetoin [extracellular space] <-> R Acetoin [cytosol]

40. inosine transport in via proton symport reversible
   Inosine [extracellular space] + H [extracellular space] <-> H [cytosol] + Inosine [cytosol]

41. phenylacetaldehyde transport
   Phenylacetaldehyde [cytosol] <-> Phenylacetaldehyde [extracellular space]

42. acetate transport inout via proton symport
   H [extracellular space] + Acetate [extracellular space] <-> Acetate [cytosol] + H [cytosol]

43. adenine transport via proton symport reversible
   H [extracellular space] + Adenine [extracellular space] <-> Adenine [cytosol] + H [cytosol]

44. succinate transporter inout via proton symport
   Succinate [extracellular space] + H [extracellular space] <-> H [cytosol] + Succinate [cytosol]

45. L histidine transport in via proton symport
   L_Histidine [extracellular space] + H [extracellular space] -> L_Histidine [cytosol] + H [cytosol]

46. L valine transport inout via proton symport
   L_Valine [extracellular space] + H [extracellular space] <-> H [cytosol] + L_Valine [cytosol]
   Genes: brnQ

47. Nicotinic acid uptake
   Nicotinate [extracellular space] -> Nicotinate [cytosol]

48. para aminobenzoic acid transport
   4_Aminobenzoate [cytosol] <-> 4_Aminobenzoate [extracellular space]

49. L tyrosine transport inout via proton symport
   L_Tyrosine [extracellular space] + H [extracellular space] <-> H [cytosol] + L_Tyrosine [cytosol]

50. 2 methylpropanoic acid transport H symport
   2 methylpropanoic acid [cytosol] + H [cytosol] <-> H [extracellular space] + 2 methylpropanoic acid [extracellular space]

51. O2 transport in via diffusion
   O2 [extracellular space] <-> O2 [cytosol]

52. 3 methylbutanal transport
   3_methylbutanal [cytosol] <-> 3_methylbutanal [extracellular space]

53. L lactate reversible transport via proton symport
   L_Lactate [extracellular space] + H [extracellular space] <-> H [cytosol] + L-Lactate [cytosol]

54. Pantothenate reversible transport via proton symport
   R Pantothenate [extracellular space] + H [extracellular space] <-> H [cytosol] + R Pantothenate [cytosol]

55. citrate transport out via proton antiport
   Citrate [cytosol] + H [extracellular space] -> Citrate [extracellular space] + H [cytosol]

56. citrate transport in via proton symport
   Citrate [extracellular space] + H [extracellular space] -> H [cytosol] + Citrate [cytosol]

Genes: thiT, ecfA1, ecfA2, ecfT, fdhC, malF, malE, malG, ribU, brnQ